Alanine, aspartate and glutamate metabolism in Ehrlichia chaffeensis str. Osceola
Subsystem of 1249654.3 (emmamglass/PATHGENN), a genome-scale metabolic model of Ehrlichia chaffeensis str. Osceola. It holds 12 reactions and 12 genes.
The model file names no subsystems; reactions are grouped by the subsystem or pathway that their identifiers have in BiGG, VMH, KEGG or MetaCyc, so a group may be only a fragment of its pathway.
The model names genes by KEGG entries, such as hgn:E6W36_08880. These are probably homologs, not this organism's own genes.

reaction | equation | compartment | EC | gene rule | PMID
rxn24177_c: 2-Oxosuccinamate amidohydrolase | 2-Oxosuccinamate + H2O ⇌ NH3 + Oxaloacetate | cytosol | 3.5.1.-, 3.5.1.3 | hgn:E6W36_08880 | -
rxn30355_c: 2-oxoglutarate-glutamate aminotransferase | 2-Oxoglutarate + L-Aspartate ⇌ L-Glutamate + Oxaloacetate | cytosol | 2.6.1.1 | ech:ECH_0732 | -
rxn19827_c: L-Glutamate:NAD+ oxidoreductase (deaminating) | H2O + NAD + L-Glutamate ⇌ NADH + NH3 + 2-Oxoglutarate + H+ | cytosol | 1.4.1.2, 1.4.1.3, 1.4.1.4 | ech:ECH_0771 | -
rxn31885_c: 2-Oxoglutaramate amidohydrolase | 2-Oxoglutaramate + H2O ⇌ 2-Oxoglutarate + NH3 | cytosol | 3.5.1.-, 3.5.1.111, 3.5.1.3 | hgn:E6W36_08880 | -
rxn27889_c: GOGAT | NADP + 2 L-Glutamate ⇌ NADPH + 2-Oxoglutarate + L-Glutamine + H+ | cytosol | 1.4.1.13 | dori:FH5T_11755 | -
rxn27887_c: Glutamate Dehydrogenase 2 | H2O + NADP + L-Glutamate ⇌ NADPH + NH3 + 2-Oxoglutarate + H+ | cytosol | 1.4.1.3, 1.4.1.4 | dori:FH5T_11755 | -
rxn30680_c: GLUN | H2O + L-Glutamine → NH3 + L-Glutamate | cytosol | 3.5.1.2, 3.5.1.38, 6.3.5.4 | echa:ECHHL_0438 or haxi:HAALTHF_04080n or ech:ECH_0378 | -
rxn19836_c: Glutamate-Ammonia Ligase | ATP + NH3 + L-Glutamate → ADP + Phosphate + L-Glutamine + H+ | cytosol | 6.3.1.2 | echj:ECHJAX_0178 or ech:ECH_0089 | -
rxn33563_c: (S)-1-Pyrroline-5-Carboxylate:Nadp+ Oxidoreductase | 1-Pyrroline-5-carboxylate + 2 H2O + NADP ⇌ NADPH + L-Glutamate + H+ | cytosol | 1.5.1.12 | echl:ECHLIB_0466 | -
rxn32901_c: 1-Pyrroline-5-Carboxylate Dehydrogenase | 2 H2O + NAD + 1-Pyrroline-5-carboxylate ⇌ NADH + L-Glutamate + H+ | cytosol | 1.5.1.12 | echl:ECHLIB_0466 | -
rxn27717_c: ARGSS | ATP + L-Aspartate + Citrulline → L-Argininosuccinate + PPi + AMP + 2 H+ | cytosol | 6.3.4.5 | ech:ECH_0680 | -
rxn27716_c: 2-(Nomega-L-arginino)succinate arginine-lyase (fumarate-forming) | L-Argininosuccinate ⇌ L-Arginine + Fumarate | cytosol | 4.3.2.1 | ech:ECH_0937 | -